A KEGG organism pathway
Organism: Methanospirillum stamsii (Prokaryotes > Archaea > Methanobacteriota > Methanospirillum)
Projected from a reference pathway through KEGG orthologs, so not all of it need apply to this organism.
Only part of this genome's gene assignments is listed here.

Reactions
  Succinate <=> Succinyl-CoA. ATP + Succinate + CoA <=> ADP + Orthophosphate + Succinyl-CoA (R00405, EC 6.2.1.5). Catalysed by succinyl-CoA synthetase alpha subunit: sucD (ACKUB1_10565).
  D-Glyceraldehyde 3-phosphate <=> Glycerone phosphate (R01015, EC 5.3.1.1). Catalysed by triosephosphate isomerase (TIM): tpiA (ACKUB1_14400).
  S-Methyl-5-thio-D-ribose 1-phosphate <=> S-Methyl-5-thio-D-ribulose 1-phosphate (R04420, EC 5.3.1.23). Catalysed by methylthioribose-1-phosphate isomerase: mtnA (ACKUB1_16350).
  Sirohydrochlorin <=> Cobalt-sirohydrochlorin. Sirohydrochlorin + Cobalt ion <=> Cobalt-sirohydrochlorin + 2 H+ (R05807, EC 4.99.1.3). Catalysed by sirohydrochlorin cobalto/nickelchelatase: cfbA (ACKUB1_15615).
  2-(Formamido)-N1-(5'-phosphoribosyl)acetamidine <=> Aminoimidazole ribotide. ATP + 2-(Formamido)-N1-(5'-phosphoribosyl)acetamidine <=> ADP + Orthophosphate + Aminoimidazole ribotide (R04208, EC 6.3.3.1). Catalysed by phosphoribosylformylglycinamidine cyclo-ligase: purM (ACKUB1_07170).
  (R)-Mevalonate <=> (R)-5-Phosphomevalonate. ATP + (R)-Mevalonate <=> ADP + (R)-5-Phosphomevalonate (R02245, EC 2.7.1.36). Catalysed by mevalonate kinase: mvk (ACKUB1_07980).
  3-Phospho-D-glycerate <=> 2-Phospho-D-glycerate. 2-Phospho-D-glycerate <=> 3-Phospho-D-glycerate (R01518, EC 5.4.2.11). Catalysed by 2,3-bisphosphoglycerate-dependent phosphoglycerate mutase: gpmA (ACKUB1_04955).
  L-Glutamyl-tRNA(Glu) <=> (S)-4-Amino-5-oxopentanoate. L-Glutamyl-tRNA(Glu) + NADPH + H+ <=> (S)-4-Amino-5-oxopentanoate + tRNA(Glu) + NADP+ (R04109, EC 1.2.1.70). Catalysed by glutamyl-tRNA reductase: hemA (ACKUB1_09785).
  6,7-Dimethyl-8-(D-ribityl)lumazine <=> Riboflavin. 2 6,7-Dimethyl-8-(D-ribityl)lumazine <=> Riboflavin + 5-Amino-6-(1-D-ribitylamino)uracil (R00066, EC 2.5.1.9). Catalysed by riboflavin synthase: ribC (ACKUB1_05830).
  (2S,4S)-4-Hydroxy-2,3,4,5-tetrahydrodipicolinate <=> 2,3,4,5-Tetrahydrodipicolinate. 2,3,4,5-Tetrahydrodipicolinate + NAD+ + H2O <=> (2S,4S)-4-Hydroxy-2,3,4,5-tetrahydrodipicolinate + NADH + H+ (R04198, EC 1.17.1.8). Catalysed by 4-hydroxy-tetrahydrodipicolinate reductase: dapB (ACKUB1_01390).
  (2S,4S)-4-Hydroxy-2,3,4,5-tetrahydrodipicolinate <=> 2,3,4,5-Tetrahydrodipicolinate. 2,3,4,5-Tetrahydrodipicolinate + NADP+ + H2O <=> (2S,4S)-4-Hydroxy-2,3,4,5-tetrahydrodipicolinate + NADPH + H+ (R04199, EC 1.17.1.8). Catalysed by 4-hydroxy-tetrahydrodipicolinate reductase: dapB.
  LL-2,6-Diaminoheptanedioate <=> meso-2,6-Diaminoheptanedioate (R02735, EC 5.1.1.7). Catalysed by diaminopimelate epimerase: dapF (ACKUB1_04995).
  Formylmethanofuran <=> 5-Formyl-5,6,7,8-tetrahydromethanopterin. Formylmethanofuran + 5,6,7,8-Tetrahydromethanopterin <=> Methanofuran + 5-Formyl-5,6,7,8-tetrahydromethanopterin (R03390, EC 2.3.1.101). Catalysed by formylmethanofuran--tetrahydromethanopterin N-formyltransferase: fhcD (ACKUB1_02610).
  5-Methyl-5,6,7,8-tetrahydromethanopterin + Coenzyme M => 2-(Methylthio)ethanesulfonate. 5-Methyl-5,6,7,8-tetrahydromethanopterin + Coenzyme M + 2 Sodium cation(side 1) <=> 5,6,7,8-Tetrahydromethanopterin + 2-(Methylthio)ethanesulfonate + 2 Sodium cation(side 2) (R04347, EC 7.2.1.4). Catalysed by tetrahydromethanopterin S-methyltransferase subunit A: mtrA (ACKUB1_04230), mtrA (ACKUB1_04240); tetrahydromethanopterin S-methyltransferase subunit C: mtrC (ACKUB1_04220); tetrahydromethanopterin S-methyltransferase subunit D: mtrD (ACKUB1_04215); tetrahydromethanopterin S-methyltransferase subunit E: mtrE (ACKUB1_04210).
  2-(Methylthio)ethanesulfonate + Coenzyme B <=> Methane + Coenzyme M 7-mercaptoheptanoylthreonine-phosphate heterodisulfide. Coenzyme B + 2-(Methylthio)ethanesulfonate <=> Coenzyme M 7-mercaptoheptanoylthreonine-phosphate heterodisulfide + Methane (R04541, EC 2.8.4.1). Catalysed by methyl-coenzyme M reductase gamma subunit: mcrG (ACKUB1_04125).
  Coenzyme M 7-mercaptoheptanoylthreonine-phosphate heterodisulfide <=> Coenzyme B + Coenzyme M. Coenzyme B + Coenzyme M + 2 Oxidized ferredoxin <=> Coenzyme M 7-mercaptoheptanoylthreonine-phosphate heterodisulfide + 2 Reduced ferredoxin + 2 H+ (R11931, EC 1.8.7.3). Catalysed by heterodisulfide reductase subunit C2: hdrC (ACKUB1_02755).
  Coenzyme M 7-mercaptoheptanoylthreonine-phosphate heterodisulfide <=> Coenzyme B + Coenzyme M. Coenzyme B + Coenzyme M + 2 Coenzyme F420 + 2 Reduced ferredoxin + 2 H+ <=> Coenzyme M 7-mercaptoheptanoylthreonine-phosphate heterodisulfide + 2 Reduced coenzyme F420 + 2 Oxidized ferredoxin (R11928, EC 1.8.98.4). Catalysed by heterodisulfide reductase subunit C2: hdrC.
  Coenzyme M 7-mercaptoheptanoylthreonine-phosphate heterodisulfide <=> Coenzyme B + Coenzyme M. Coenzyme B + Coenzyme M + 2 Reduced ferredoxin + 2 H+ <=> Coenzyme M 7-mercaptoheptanoylthreonine-phosphate heterodisulfide + 2 Oxidized ferredoxin + 2 Hydrogen (R11943, EC 1.8.98.5). Catalysed by heterodisulfide reductase subunit C2: hdrC.
  Coenzyme M 7-mercaptoheptanoylthreonine-phosphate heterodisulfide <=> Coenzyme B + Coenzyme M. Coenzyme B + Coenzyme M + 2 Reduced ferredoxin + 2 CO2 + 2 H+ <=> Coenzyme M 7-mercaptoheptanoylthreonine-phosphate heterodisulfide + 2 Oxidized ferredoxin + 2 Formate (R11944, EC 1.8.98.6). Catalysed by heterodisulfide reductase subunit C2: hdrC; formate dehydrogenase (coenzyme F420) alpha subunit: fdhF (ACKUB1_02635), fdhF (ACKUB1_02735), fdhF (ACKUB1_03365), fdhF (ACKUB1_03375), fdhF (ACKUB1_15315).
  N-Acetyl-L-glutamate <=> N-Acetyl-L-glutamate 5-phosphate. ATP + N-Acetyl-L-glutamate <=> ADP + N-Acetyl-L-glutamate 5-phosphate (R02649, EC 2.7.2.8). Catalysed by acetylglutamate kinase: argB (ACKUB1_06180).
  N-Acetyl-L-glutamate 5-phosphate <=> N-Acetyl-L-glutamate 5-semialdehyde. N-Acetyl-L-glutamate 5-semialdehyde + Orthophosphate + NADP+ <=> N-Acetyl-L-glutamate 5-phosphate + NADPH + H+ (R03443, EC 1.2.1.38). Catalysed by N-acetyl-gamma-glutamyl-phosphate reductase: argC (ACKUB1_06195).
  7-Carboxy-7-carbaguanine <=> 7-Cyano-7-carbaguanine. 2 ATP + Ammonia + 7-Carboxy-7-carbaguanine <=> 2 AMP + 2 Diphosphate + 7-Cyano-7-carbaguanine (R09978, EC 6.3.4.20). Catalysed by 7-cyano-7-deazaguanine synthase: queC (ACKUB1_08235).
  Orotate + 5-Phospho-alpha-D-ribose 1-diphosphate <=> Orotidine 5'-phosphate. Orotidine 5'-phosphate + Diphosphate <=> Orotate + 5-Phospho-alpha-D-ribose 1-diphosphate (R01870, EC 2.4.2.10). Catalysed by orotate phosphoribosyltransferase: pyrE (ACKUB1_15150).
  dTMP <=> dTDP. ATP + dTMP <=> ADP + dTDP (R02094, EC 2.7.4.9). Catalysed by dTMP kinase: tmk (ACKUB1_09240).
  Sulfoacetaldehyde <=> Coenzyme M. [Protein]-S-sulfanyl-L-cysteine + Sulfoacetaldehyde + 4 Reduced ferredoxin + 4 H+ <=> [Protein]-L-cysteine + Coenzyme M + 4 Oxidized ferredoxin (R09153, EC 2.8.1.17). Catalysed by sulfoacetaldehyde sulfurtransferase: ACKUB1_06780.
  Xanthosine 5'-phosphate <=> GMP. ATP + Xanthosine 5'-phosphate + Ammonia <=> AMP + Diphosphate + GMP (R01230, EC 6.3.5.2). Catalysed by GMP synthase (glutamine-hydrolysing): guaA (ACKUB1_06100).
  Xanthosine 5'-phosphate <=> GMP. ATP + Xanthosine 5'-phosphate + L-Glutamine + H2O <=> AMP + Diphosphate + GMP + L-Glutamate (R01231, EC 6.3.5.2). Catalysed by GMP synthase (glutamine-hydrolysing): guaA.
  Sirohydrochlorin <=> Nickel-sirohydrochlorin. Sirohydrochlorin + Nickel(2+) <=> Nickel-sirohydrochlorin + 2 H+ (R11626, EC 4.99.1.11). Catalysed by sirohydrochlorin cobalto/nickelchelatase: cfbA.
  D-Ribose 5-phosphate + D-Glyceraldehyde 3-phosphate + L-Glutamine <=> Pyridoxal phosphate. D-Ribose 5-phosphate + D-Glyceraldehyde 3-phosphate + L-Glutamine <=> Pyridoxal phosphate + L-Glutamate + 3 H2O + Orthophosphate (R10089, EC 4.3.3.6). Catalysed by pyridoxal 5'-phosphate synthase pdxS subunit: pdxS (ACKUB1_04965).
  Itaconate <=> Itaconyl-CoA. ATP + Itaconate + CoA <=> ADP + Orthophosphate + Itaconyl-CoA (R02404, EC 6.2.1.5). Catalysed by succinyl-CoA synthetase alpha subunit: sucD.
  AMP <=> Adenine. AMP + Diphosphate <=> Adenine + 5-Phospho-alpha-D-ribose 1-diphosphate (R00190, EC 2.4.2.7). Catalysed by adenine phosphoribosyltransferase: hpt (ACKUB1_09325).
  1-(5'-Phosphoribosyl)-5-amino-4-imidazolecarboxamide <=> 5-Amino-4-imidazolecarboxyamide. 1-(5'-Phosphoribosyl)-5-amino-4-imidazolecarboxamide + Diphosphate <=> 5-Amino-4-imidazolecarboxyamide + 5-Phospho-alpha-D-ribose 1-diphosphate (R04378, EC 2.4.2.7). Catalysed by adenine phosphoribosyltransferase: hpt.
  dUDP <=> dUMP. ATP + dUMP <=> ADP + dUDP (R02098, EC 2.7.4.9). Catalysed by dTMP kinase: tmk.
  Formate <=> CO2. Formate + Coenzyme F420 <=> CO2 + Reduced coenzyme F420 (R10797, EC 1.17.98.3). Catalysed by formate dehydrogenase (coenzyme F420) alpha subunit: fdhF.
  Links Coenzyme M + 5-Methyl-H4SPT and 2-(Methylthio)ethanesulfonate + Tetrahydrosarcinapterin. 5-Methyl-H4SPT + Coenzyme M + 2 Sodium cation(side 1) <=> Tetrahydrosarcinapterin + 2-(Methylthio)ethanesulfonate + 2 Sodium cation(side 2) (R12291, EC 7.2.1.4). Catalysed by tetrahydromethanopterin S-methyltransferase subunit A: mtrA; tetrahydromethanopterin S-methyltransferase subunit C: mtrC; tetrahydromethanopterin S-methyltransferase subunit D: mtrD; tetrahydromethanopterin S-methyltransferase subunit E: mtrE.
  Glutaminyl-tRNA <=> L-Glutamyl-tRNA(Gln). Glutaminyl-tRNA + L-Glutamate + Orthophosphate + ADP <=> L-Glutamyl-tRNA(Gln) + L-Glutamine + ATP + H2O (R03905, EC 6.3.5.7). Catalysed by aspartyl-tRNA(Asn)/glutamyl-tRNA(Gln) amidotransferase subunit B: gatB (ACKUB1_14470); glutamyl-tRNA(Gln) amidotransferase subunit E: gatE (ACKUB1_10495).

This pathway is Metabolic pathways - Methanospirillum stamsii.
KEGG pathway mstm01100
Class: Pathway map
